One subsystem of The Consensus Genome-Scale Metabolic Model of Yeast (rpazuki/Organisms-Of-Interest), a genome-scale metabolic model of an organism or community that the file does not name: 3 reactions and 2 genes.

1. enolase, EC 4.2.1.11
   2-phospho-D-glyceric acid <-> H2O + phosphoenolpyruvate  (cytoplasm)
   Genes: YPL281C
   Evidence: PMID 7520111

2. phosphofructokinase, EC 2.7.1.11
   ATP + D-fructose 6-phosphate -> ADP + D-fructose 1,6-bisphosphate + H+  (cytoplasm)
   Genes: YGR240C
   Evidence: PMID 3007939

3. phosphofructokinase (s7p), EC 2.7.1.11
   ATP + sedoheptulose 7-phosphate -> ADP + H+ + sedoheptulose 1,7-bisphosphate  (cytoplasm)
   Genes: YGR240C

Genes: YPL281C, YGR240C

Subsystem: RNA degradation